# One carbon pool by folate - Pseudomonas aeruginosa RP73
KEGG pathway prp00670
Organism: Pseudomonas aeruginosa RP73 (Prokaryotes > Bacteria > other Gammaproteobacteria > Pseudomonas)
Projected from a reference pathway through KEGG orthologs, so not all of it need apply to this organism.
Class: Metabolism > Metabolism of cofactors and vitamins

Betaine biosynthesis, choline => betaine (module M00555, complete in this genome):
1. Choline => Betaine aldehyde. Choline + Acceptor <=> Betaine aldehyde + Reduced acceptor (R01025, EC 1.1.99.1). Catalysed by choline dehydrogenase: M062_28310.
2. Betaine aldehyde => Betaine. Betaine aldehyde + NAD+ + H2O <=> Betaine + NADH + 2 H+ (R02565, EC 1.2.1.8). Catalysed by betaine-aldehyde dehydrogenase: M062_28315. Alternatively: Betaine aldehyde + NADP+ + H2O <=> Betaine + NADPH + 2 H+ (R02566, EC 1.2.1.8). Catalysed by betaine-aldehyde dehydrogenase: M062_28315.

Cysteine biosynthesis, homocysteine + serine => cysteine (module M00338, complete in this genome):
1. L-Serine + L-Homocysteine => L-Cystathionine. L-Serine + L-Homocysteine <=> L-Cystathionine + H2O (R01290, EC 4.2.1.22). Catalysed by cystathionine beta-synthase: M062_02005.
2. L-Cystathionine => L-Cysteine. L-Cystathionine + H2O <=> L-Cysteine + Ammonia + 2-Oxobutanoate (R01001, EC 4.4.1.1). Catalysed by cystathionine gamma-lyase: M062_02010.

Methionine degradation (module M00035, partly present):
1. L-Methionine => S-Adenosyl-L-methionine. Orthophosphate + Diphosphate + S-Adenosyl-L-methionine <=> ATP + L-Methionine + H2O (R00177, EC 2.5.1.6). Catalysed by S-adenosylmethionine synthetase: M062_02740.
2. S-Adenosyl-L-methionine => S-Adenosyl-L-homocysteine. Reaction R04858. No gene is listed for this step.
3. S-Adenosyl-L-homocysteine => L-Homocysteine. S-Adenosyl-L-homocysteine + H2O <=> Adenosine + L-Homocysteine (R00192, EC 3.13.2.1). Catalysed by adenosylhomocysteinase: M062_02170.
4. L-Serine + L-Homocysteine => L-Cystathionine. Reaction R01290 (M062_02005), as in step 1 of module M00338.

C1-unit interconversion, prokaryotes (module M00140, partly present):
1. Tetrahydrofolate <=> 5,10-Methylenetetrahydrofolate. 5,10-Methylenetetrahydrofolate + Glycine + H2O <=> Tetrahydrofolate + L-Serine (R00945, EC 2.1.2.1). Catalysed by glycine hydroxymethyltransferase: glyA (M062_12755), glyA (M062_24230), glyA (M062_28530).
2. 5,10-Methylenetetrahydrofolate <=> 5,10-Methenyltetrahydrofolate. 5,10-Methylenetetrahydrofolate + NADP+ <=> 5,10-Methenyltetrahydrofolate + NADPH (R01220, EC 1.5.1.5). Catalysed by methylenetetrahydrofolate dehydrogenase (NADP+) / methenyltetrahydrofolate cyclohydrolase: M062_09365.
3. 5,10-Methenyltetrahydrofolate <=> 10-Formyltetrahydrofolate. 5,10-Methenyltetrahydrofolate + H2O <=> 10-Formyltetrahydrofolate + H+ (R01655, EC 3.5.4.9). Catalysed by methylenetetrahydrofolate dehydrogenase (NADP+) / methenyltetrahydrofolate cyclohydrolase: M062_09365.
4. 10-Formyltetrahydrofolate <=> Tetrahydrofolate. Reaction R00943. No gene is listed for this step.

Further reactions:
5-Methyltetrahydrofolate <=> Tetrahydrofolate. 5-Methyltetrahydrofolate + L-Homocysteine <=> Tetrahydrofolate + L-Methionine (R00946, EC 2.1.1.13). Catalysed by 5-methyltetrahydrofolate--homocysteine methyltransferase: metH (M062_09640).
Tetrahydrofolate <=> 5,10-Methylenetetrahydrofolate. [Protein]-S8-aminomethyldihydrolipoyllysine + Tetrahydrofolate <=> Dihydrolipoylprotein + 5,10-Methylenetetrahydrofolate + Ammonia (R04125, EC 2.1.2.10). Catalysed by glycine cleavage system T protein (aminomethyltransferase): gcvT (M062_12745), gcvT (M062_27495).
5,10-Methylenetetrahydrofolate <=> Dihydrofolate. dUMP + 5,10-Methylenetetrahydrofolate <=> Dihydrofolate + dTMP (R02101, EC 2.1.1.45). Catalysed by thymidylate synthase: M062_01710.
Dihydrofolate <=> Tetrahydrofolate. Tetrahydrofolate + NAD+ <=> Dihydrofolate + NADH + H+ (R00936, EC 1.5.1.3). Catalysed by dihydrofolate reductase: M062_01750; dihydromonapterin reductase / dihydrofolate reductase: M062_18335.
Dihydrofolate <=> Tetrahydrofolate. Tetrahydrofolate + NADP+ <=> Dihydrofolate + NADPH + H+ (R00939, EC 1.5.1.3). Catalysed by dihydrofolate reductase: M062_01750; dihydromonapterin reductase / dihydrofolate reductase: M062_18335.
5,10-Methylenetetrahydrofolate => 5-Methyltetrahydrofolate. 5-Methyltetrahydrofolate + NAD+ <=> 5,10-Methylenetetrahydrofolate + NADH + H+ (R07168, EC 1.5.1.54). Catalysed by methylenetetrahydrofolate reductase (NADH): M062_02160.
5,10-Methenyltetrahydrofolate => Folinic acid. Folinic acid <=> 5,10-Methenyltetrahydrofolate + H2O (R02300, EC 2.1.2.10). Catalysed by glycine cleavage system T protein (aminomethyltransferase): gcvT.
Folinic acid => 5,10-Methenyltetrahydrofolate. ATP + Folinic acid + H+ <=> ADP + Orthophosphate + 5,10-Methenyltetrahydrofolate (R02301, EC 6.3.3.2). Catalysed by 5-formyltetrahydrofolate cyclo-ligase: M062_27560.
5,10-Methenyltetrahydrofolate => Tetrahydrofolate. 5'-Phosphoribosylglycinamide + 5,10-Methenyltetrahydrofolate + H2O <=> 5'-Phosphoribosyl-N-formylglycinamide + Tetrahydrofolate (R04326, EC 2.1.2.2). Catalysed by phosphoribosylglycinamide formyltransferase 1: purN (M062_04635).
10-Formyltetrahydrofolate => Tetrahydrofolate. 10-Formyltetrahydrofolate + H2O <=> Formate + Tetrahydrofolate (R00944, EC 3.5.1.10). Catalysed by formyltetrahydrofolate deformylase: M062_22745, M062_28555.
10-Formyltetrahydrofolate <=> Tetrahydrofolate. 10-Formyltetrahydrofolate + 5'-Phosphoribosylglycinamide <=> Tetrahydrofolate + 5'-Phosphoribosyl-N-formylglycinamide (R04325, EC 2.1.2.2). Catalysed by phosphoribosylglycinamide formyltransferase 1: purN.
10-Formyltetrahydrofolate <=> Tetrahydrofolate. 10-Formyltetrahydrofolate + 1-(5'-Phosphoribosyl)-5-amino-4-imidazolecarboxamide <=> Tetrahydrofolate + 1-(5'-Phosphoribosyl)-5-formamido-4-imidazolecarboxamide (R04560, EC 2.1.2.3). Catalysed by phosphoribosylaminoimidazolecarboxamide formyltransferase / IMP cyclohydrolase: purH (M062_25615).
Folate => Tetrahydrofolate. Tetrahydrofolate + 2 NAD+ <=> Folate + 2 NADH + 2 H+ (R00937, EC 1.5.1.3). Catalysed by dihydrofolate reductase: M062_01750.
Folate => Tetrahydrofolate. Tetrahydrofolate + 2 NADP+ <=> Folate + 2 NADPH + 2 H+ (R00940, EC 1.5.1.3). Catalysed by dihydrofolate reductase: M062_01750.
Folate <=> Dihydrofolate. Dihydrofolate + NAD+ <=> Folate + NADH + H+ (R02235, EC 1.5.1.3). Catalysed by dihydrofolate reductase: M062_01750.
Folate <=> Dihydrofolate. Dihydrofolate + NADP+ <=> Folate + NADPH + H+ (R02236, EC 1.5.1.3). Catalysed by dihydrofolate reductase: M062_01750.

Other genes on the map:
M062_08470: dihydrolipoamide dehydrogenase [K00382; EC 1.8.1.4]
M062_11770: dihydrolipoamide dehydrogenase [K00382; EC 1.8.1.4]
M062_12760: glycine dehydrogenase [K00281; EC 1.4.4.2]
M062_12765: glycine cleavage system protein H [K02437]
M062_25280: glycine cleavage system protein H [K02437]
M062_25490: dihydrolipoamide dehydrogenase [K00382; EC 1.8.1.4]
M062_27485: glycine dehydrogenase [K00281; EC 1.4.4.2]
M062_27490: glycine cleavage system protein H [K02437]

Compounds on the reference map, across all species:
ATP; S-Adenosyl-L-methionine; S-Adenosyl-L-homocysteine; Glycine; L-Serine; L-Methionine; L-Cysteine; Tetrahydrofolate; Choline; 5,10-Methylenetetrahydrofolate; L-Homocysteine; Adenosine; Sarcosine; 10-Formyltetrahydrofolate; dTMP; dUMP; Dihydrofolate; 5-Methyltetrahydrofolate; 5,10-Methenyltetrahydrofolate; Folate; Betaine aldehyde; 5-Formiminotetrahydrofolate; Betaine; N,N-Dimethylglycine; L-Cystathionine; Folinic acid

Modules complete in this genome:
Tetrahydrofolate biosynthesis, GTP => THF (M00126)
Cysteine biosynthesis, homocysteine + serine => cysteine (M00338)
Betaine biosynthesis, choline => betaine (M00555)
Glycine cleavage system (M00621)

Related pathways:
Glycine, serine and threonine metabolism; Cysteine and methionine metabolism; Folate biosynthesis
